Reactions with no subsystem in Alcanivorax borkumensis (strain SK2 / ATCC 700651 / DSM 11573) (part 1 of 5)
Subsystem of Path2Models BMID000000140644, a genome-scale metabolic model of Alcanivorax borkumensis (strain SK2 / ATCC 700651 / DSM 11573). It holds 711 reactions and 463 genes.

1. citrate hydroxymutase (MNXR30608_i), EC 4.2.1.3
   isocitrate(3-) ⇌ citrate  (intracellular)
   Genes: ABO_0694 or ABO_1201 or ABO_1431

2. citrate oxaloacetate-lyase (forming acetate from the pro-S carboxymethyl group of citrate) (MNXR1171_i), EC 4.1.3.6
   citrate ⇌ acetate + oxaloacetate  (intracellular)
   Genes: ABO_1501

3. O3-acetyl-L-serine:thiosulfate 2-amino-2-carboxyethyltransferase (reducing, L-cysteine-forming) (MNXR15807_i), EC 2.5.1.47, 2.5.1.49, 4.2.99.8
   H(+) + thioredoxin + trioxidosulfanidosulfate(1-) + O-acetyl-L-serine zwitterion ⇌ thioredoxin disulfide + acetate + L-cysteine zwitterion + HSO(3)(-)  (intracellular)
   Genes: ABO_1023 or ABO_1626 or ABO_2555

4. O-acetyl-L-homoserine:methanethiol 3-amino-3-carboxypropyltransferase (MNXR585_i), EC 2.5.1.49, 4.2.99.10
   H(+) + acetate + L-methionine zwitterion ⇌ methanethiol + O-acetyl-L-homoserine zwitterion  (intracellular)
   Genes: MetaCyc_GHRI_2606_MONOMER

5. RXN-14007
   1-methylthio-xylulose 5-phosphate: C6H11O7PS + 2 H(+) ⇌ 1-deoxy-D-xylulose 5-phosphate(2-) + methanethiol  (intracellular)

6. R07464 (MNXR17318_i)
   4-methyl-5-(2-phosphonatooxyethyl)thiazole(2-) ⇌ C15815 + 1-deoxy-D-xylulose 5-phosphate(2-) + L-tyrosine zwitterion  (intracellular)
   Genes: ABO_2572

7. R07465 (MNXR17319_i)
   2-iminoacetate + C15815 + L-tyrosine zwitterion ⇌ 4-methyl-5-(2-phosphonatooxyethyl)thiazole(2-)  (intracellular)
   Genes: ABO_2572

8. MNXR24802_i, EC 2.8.1.10
   2-iminoacetate + 1-deoxy-D-xylulose 5-phosphate(2-) + a thiocarboxy-adenylated-[ThiS-Protein] ⇌ a ThiS sulfur-carrier protein + 2 H2O + (R,Z)- 2-(2-carboxy-4-methylthiazol-5(2H)-ylidene)ethyl phosphate  (intracellular)
   Genes: MetaCyc_GHRI_2623_MONOMER

9. MNXR24017_i, EC 2.7.7.73
   diphosphate(3-) + a carboxy-adenylated-[ThiS sulfur-carrier protein] ⇌ a ThiS sulfur-carrier protein + ATP  (intracellular)

10. MNXR62641_i, EC 2.5.1.3
   2 H(+) + 2-Methyl-4-amino-5-hydroxymethylpyrimidine diphosphate + (R,Z)- 2-(2-carboxy-4-methylthiazol-5(2H)-ylidene)ethyl phosphate ⇌ diphosphate(3-) + CO(2) + thiamine(1+) monophosphate(2-)  (intracellular)
   Genes: MetaCyc_GHRI_357_MONOMER

11. pyruvate:NAD+ 2-oxidoreductase (CoA-acetylating) (MNXR4132_i), EC 1.2.1.-, 1.2.1.51, 1.2.4.1, 1.8.1.4, 2.3.1.12
   CoA + pyruvate + NAD(+) ⇌ NADH(2-) + CO(2) + acetyl-CoA(4-)  (intracellular)
   Genes: ABO_0622 or ABO_0623 or ABO_1494 or MetaCyc_GHRI_640_MONOMER

12. Acetyl-CoA:carbon-dioxide ligase (ADP-forming) (MNXR48676_i), EC 6.4.1.2
   acetyl-CoA(4-) + Carboxybiotin-carboxyl-carrier protein ⇌ malonyl-CoA(5-) + Holo-[carboxylase]  (intracellular)
   Genes: ABO_1159 or ABO_1459 or ABO_2009 or ABO_2010

13. biotin-carboxyl-carrier-protein:carbon-dioxide ligase (ADP-forming) (MNXR48675_i), EC 6.3.4.14
   ATP + bicarbonate + Holo-[carboxylase] ⇌ Carboxybiotin-carboxyl-carrier protein + ADP + phosphate  (intracellular)
   Genes: ABO_2010 or ABO_1159 or ABO_1459 or ABO_2009

14. MNXR22346_i, EC 3.1.2.-
   H2O + 3-[(3aS,4S,5R,7aS)-5-hydroxy-7a-methyl-1-oxo-octahydro-1H-inden-4-yl]-3-oxopropanoyl-CoA ⇌ H(+) + 3-[(3aS,4S,5R,7aS)-5-hydroxy-7a-methyl-1-oxo-octahydro-1H-indene-4-carboxylate + acetyl-CoA(4-)  (intracellular)

15. MNXR19372_i, EC 2.3.1.128
   CoA + a ribosomal protein-N-acetyl-L-alanine ⇌ acetyl-CoA(4-) + a ribosomal protein-L-alanine  (intracellular)
   Genes: MetaCyc_GHRI_657_MONOMER

16. MNXR20687_i
   acetoacetate + L-3-aminobutanoyl-CoA(3-) ⇌ acetyl-CoA(4-) + (5S)-5-amino-3-oxohexanoic acid zwitterion  (intracellular)

17. MNXR62627_i, EC 2.3.1.16
   CoA + 3-oxohexanoyl-CoA ⇌ acetyl-CoA(4-) + butanoyl-CoA  (intracellular)
   Genes: MetaCyc_GHRI_253_MONOMER or MetaCyc_GHRI_1606_MONOMER or MetaCyc_GHRI_1693_MONOMER or MetaCyc_GHRI_2502_MONOMER

18. MNXR22325_i, EC 2.3.1.16
   CoA + 3,22-dioxochol-4-en-24-oyl-CoA ⇌ acetyl-CoA(4-) + 3-oxo-23,24-bisnorchol-4-en-22-oyl-CoA  (intracellular)
   Genes: MetaCyc_GHRI_253_MONOMER or MetaCyc_GHRI_1606_MONOMER or MetaCyc_GHRI_1693_MONOMER or MetaCyc_GHRI_2502_MONOMER

19. MNXR62678_i, EC 1.3.99.-
   3-oxo-23,24-bisnorchol-4-en-22-oyl-CoA + an oxidized electron acceptor ⇌ 3-oxo-23,24-bisnorchol-4,17(20)-dien-22-oyl-CoA + AH2  (intracellular)
   Genes: MetaCyc_GHRI_185_MONOMER

20. MNXR22339_i, EC 4.2.1.-
   3-oxo-23,24-bisnorchol-4,17(20)-dien-22-oyl-CoA + H2O ⇌ 3-oxo-23,24-bisnorchol-4-en-17-ol-22-oyl-CoA  (intracellular)

21. MNXR62679_i, EC 2.3.1.-
   androstenedione + propanoyl-CoA ⇌ 3-oxo-23,24-bisnorchol-4-en-17-ol-22-oyl-CoA  (intracellular)

22. succinate:acceptor oxidoreductase (MNXR56677_i), EC 1.3.99.1
   AH2 + fumarate(2-) ⇌ succinate(2-) + an oxidized electron acceptor  (intracellular)
   Genes: ABO_1497 or ABO_1498 or ABO_1499 or ABO_1500 or MetaCyc_GHRI_1533_MONOMER or MetaCyc_GHRI_1535_MONOMER or MetaCyc_GHRI_1536_MONOMER

23. NADH:acceptor oxidoreductase (MNXR56309_i), EC 1.6.99.3, 1.6.99.5
   H(+) + NADH(2-) + an oxidized electron acceptor ⇌ AH2 + NAD(+)  (intracellular)
   Genes: MetaCyc_GHRI_274_MONOMER

24. MNXR62680_i, EC 1.3.99.-
   AH2 + (2E)-3-[(3aS,4S,5R,7aS)-5-hydroxy-7a-methyl-1-oxo-octahydro-1H-inden-4-yl]prop-2-enoyl-CoA ⇌ 5-hydroxy-3-[(3aS,4S,5R,7aS)-7a-methyl-1,5-dioxo-octahydro-1H-inden-4-yl]propanoyl-CoA + an oxidized electron acceptor  (intracellular)
   Genes: MetaCyc_GHRI_185_MONOMER

25. MNXR22342_i, EC 1.1.1.145
   H(+) + NADPH + 3-[(3aS,4S,7aS)-7a-methyl-1,5-dioxo-octahydro-1H-inden-4-yl]propanoyl-CoA ⇌ 5-hydroxy-3-[(3aS,4S,5R,7aS)-7a-methyl-1,5-dioxo-octahydro-1H-inden-4-yl]propanoyl-CoA + NADP(+)  (intracellular)

26. Hg:NADP+ oxidoreductase (MNXR7463_i), EC 1.16.1.1
   H(+) + mercury(0) + NADP(+) ⇌ Hg(2+) + NADPH  (intracellular)
   Genes: MetaCyc_GHRI_2231_MONOMER

27. MNXR20754_i, EC 4.99.1.2
   H(+) + phenylmercury acetate ⇌ Hg(2+) + benzene + acetate  (intracellular)

28. MNXR32316_i, EC 2.1.1.152
   H(+) + S-adenosyl-L-homocysteine + acetate + precorrin-6A ⇌ precorrin-5(8-) + S-adenosyl-L-methionine + H2O  (intracellular)

29. R02961 (MNXR19359_i), EC 2.1.1.72
   H(+) + DNA-6-Methyl-Amino-Purines + S-adenosyl-L-homocysteine ⇌ DNA-Adenines + S-adenosyl-L-methionine  (intracellular)
   Genes: MetaCyc_GHRI_1510_MONOMER or MetaCyc_GHRI_1872_MONOMER

30. MNXR57541_i, EC 2.1.1.221
   H(+) + S-adenosyl-L-homocysteine + N1-methylguanine9 in tRNA ⇌ guanine9 in tRNA + S-adenosyl-L-methionine  (intracellular)
   Genes: MetaCyc_GHRI_820_MONOMER

31. S-adenosyl-L-methionine:tRNA 5-methylaminomethyl-2-thiouridine methyltransferase (MNXR59168_i), EC 2.1.1.61
   H(+) + S-adenosyl-L-homocysteine + tRNA containing 5-methylaminomethyl-2-thiouridylate ⇌ S-adenosyl-L-methionine + a tRNA containing 5-aminomethyl-2-thiouridine  (intracellular)
   Genes: MetaCyc_GHRI_1306_MONOMER or MetaCyc_GHRI_2313_MONOMER or MetaCyc_GHRI_2320_MONOMER

32. MNXR57540_i, EC 2.1.1.228
   H(+) + S-adenosyl-L-homocysteine + N1-methylguanine37 in tRNA ⇌ guanine37 in tRNA + S-adenosyl-L-methionine  (intracellular)
   Genes: MetaCyc_GHRI_820_MONOMER

33. MNXR23725_i, EC 2.1.1.64
   H(+) + S-adenosyl-L-homocysteine + ubiquinol-10 ⇌ S-adenosyl-L-methionine + 3-demethylubiquinol-10  (intracellular)
   Genes: MetaCyc_GHRI_1793_MONOMER

34. MNXR1632_i, EC 2.1.1.64
   H(+) + S-adenosyl-L-homocysteine + ubiquinol-8 ⇌ S-adenosyl-L-methionine + 3-demethylubiquinol-8  (intracellular)
   Genes: MetaCyc_GHRI_1793_MONOMER

35. MNXR62055_i, EC 1.14.-.-
   H2O + 3-demethylubiquinol-8 + an oxidized electron acceptor ⇌ 5-methoxy-2-methyl-3-octaprenylhydroquinone + AH2 + dioxygen  (intracellular)
   Genes: MetaCyc_GHRI_2649_MONOMER

36. MNXR36762_i, EC 2.1.1.201
   H(+) + 5-methoxy-2-methyl-3-octaprenylhydroquinone + S-adenosyl-L-homocysteine ⇌ S-adenosyl-L-methionine + 6-methoxy-2-octaprenylhydroquinone  (intracellular)
   Genes: MetaCyc_GHRI_2295_MONOMER

37. MNXR36761_i, EC 1.14.13.-
   H2O + NADP(+) + 6-methoxy-2-octaprenylhydroquinone ⇌ H(+) + 2-methoxy-6-(all-trans-octaprenyl)phenol + dioxygen + NADPH  (intracellular)
   Genes: MetaCyc_GHRI_2650_MONOMER

38. RCH2NH2:oxygen oxidoreductase(deaminating)(flavin-containing) (MNXR56686_i), EC 1.4.3.10, 1.4.3.12, 1.4.3.21, 1.4.3.22, 1.4.3.4, 1.4.3.5, 1.4.3.8
   H2O + dioxygen + an alkylamine ⇌ H(+) + NH4(+) + hydrogen peroxide + aldehyde  (intracellular)
   Genes: MetaCyc_GHRI_786_MONOMER

39. 2-oxo-acid carboxy-lyase (aldehyde-forming) (MNXR14641_i), EC 4.1.1.1
   H(+) + a 2-oxocarboxylate ⇌ CO(2) + aldehyde  (intracellular)
   Genes: MetaCyc_GHRI_675_MONOMER

40. MNXR37387_i, EC 1.1.2.8
   a primary alcohol + 2 an oxidized cytochrome c550 ⇌ aldehyde + 2 a reduced cytochrome c550  (intracellular)
   Genes: MetaCyc_GHRI_202_MONOMER or MetaCyc_GHRI_910_MONOMER or MetaCyc_GHRI_2761_MONOMER

41. alcohol:azurin oxidoreductase (MNXR37389_i), EC 1.1.9.1
   a primary alcohol + an oxidized azurin ⇌ aldehyde + a reduced azurin  (intracellular)
   Genes: MetaCyc_GHRI_202_MONOMER or MetaCyc_GHRI_910_MONOMER or MetaCyc_GHRI_2761_MONOMER

42. MNXR37386_i, EC 1.1.2.7
   2 an oxidized cytochrome cL + a primary alcohol ⇌ 2 a reduced cytochrome cL + aldehyde  (intracellular)
   Genes: MetaCyc_GHRI_202_MONOMER or MetaCyc_GHRI_910_MONOMER or MetaCyc_GHRI_2761_MONOMER

43. primary_alcohol:NADP+ oxidoreductase (MNXR14636_i), EC 1.1.1.2, 1.1.1.71
   H(+) + aldehyde + NADPH ⇌ NADP(+) + a primary alcohol  (intracellular)
   Genes: MetaCyc_GHRI_202_MONOMER or MetaCyc_GHRI_910_MONOMER or MetaCyc_GHRI_2761_MONOMER or MetaCyc_GHRI_2464_MONOMER

44. Carboxylic-ester hydrolase (MNXR59173_i), EC 3.1.1.1
   H(+) + fatty acid anion + a primary alcohol ⇌ carboxylic ester + H2O  (intracellular)
   Genes: MetaCyc_GHRI_1939_MONOMER or MetaCyc_GHRI_1282_MONOMER

45. MNXR62107_i, EC 1.8.1.-
   H2O + NAD(+) + a primary alcohol ⇌ H(+) + NADH(2-) + alkyl hydroperoxide  (intracellular)
   Genes: MetaCyc_GHRI_2480_MONOMER or MetaCyc_GHRI_2481_MONOMER or MetaCyc_GHRI_2802_MONOMER

46. 2-Propyn-1-al:NAD+ oxidoreductase (MNXR15207_i), EC 1.2.1.3
   H2O + prop-2-ynal + NAD(+) ⇌ 2 H(+) + NADH(2-) + propynoate  (intracellular)
   Genes: ABO_0962 or ABO_2709

47. 2-Oxoglutarate dehydrogenase complex (MNXR595_i), EC 1.2.1.52, 1.2.4.2, 1.8.1.4, 2.3.1.61
   CoA + 2-oxoglutarate + NAD(+) ⇌ NADH(2-) + CO(2) + succinyl-CoA(5-)  (intracellular)
   Genes: ABO_1494 or ABO_1495 or ABO_1496

48. 2-oxoglutarate:[dihydrolipoyllysine-residue succinyltransferase]-lipoyllysine 2-oxidoreductase (decarboxylating, acceptor-succinylating) (MNXR48458_i), EC 1.2.4.2
   2 H(+) + 2-oxoglutarate + Enzyme N6-(lipoyl)lysine ⇌ CO(2) + [Dihydrolipoyllysine-residue succinyltransferase] S-succinyldihydrolipoyllysine  (intracellular)
   Genes: ABO_1494 or ABO_1495 or ABO_1496

49. RXN-13158.c (MNXR5662_i), EC 1.1.1.85
   NAD(+) + (2R,3S)-3-isopropylmalate(2-) ⇌ NADH(2-) + CO(2) + 4-methyl-2-oxopentanoate  (intracellular)
   Genes: ABO_1467 or MetaCyc_GHRI_1503_MONOMER

50. MNXR61998_i, EC 1.2.4.4
   H(+) + 4-methyl-2-oxopentanoate + an [apo BCAA dehydrogenase E2 protein] N6-lipoyl-L-lysine ⇌ a [apo BCAA dehydrogenase E2 protein] N6-S-[3-methylbutanoyl]dihydrolipoyl-L-lysine + CO(2)  (intracellular)

51. MNXR61993_i, EC 2.3.1.168
   a [apo BCAA dehydrogenase E2 protein] N6-S-[3-methylbutanoyl]dihydrolipoyl-L-lysine + CoA ⇌ an [apo BCAA dehydrogenase E2 protein] N6-dihydrolipoyl-L-lysine + isovaleryl-CoA  (intracellular)

52. MNXR19382_i, EC 2.3.1.168
   isobutyryl-CoA + an [apo BCAA dehydrogenase E2 protein] N6-dihydrolipoyl-L-lysine ⇌ an [apo BCAA dehydrogenase E2 protein] N6-S-[2-methylpropanoyl]dihydrolipoyl-L-lysine + CoA  (intracellular)

53. MNXR61463_i, EC 1.2.4.4
   H(+) + 3-methyl-2-oxobutanoate + an [apo BCAA dehydrogenase E2 protein] N6-lipoyl-L-lysine ⇌ an [apo BCAA dehydrogenase E2 protein] N6-S-[2-methylpropanoyl]dihydrolipoyl-L-lysine + CO(2)  (intracellular)

54. MNXR61624_i, EC 1.2.1.-
   CoA + 4-methyl-2-oxopentanoate + NAD(+) ⇌ NADH(2-) + CO(2) + isovaleryl-CoA  (intracellular)
   Genes: MetaCyc_GHRI_1530_MONOMER

55. MNXR63858_i, EC 1.3.8.4
   an oxidized electron-transfer flavoprotein + isovaleryl-CoA ⇌ a reduced electron-transfer flavoprotein + 3-methylcrotonyl-CoA  (intracellular)
   Genes: MetaCyc_GHRI_1271_MONOMER

56. MNXR63112_i, EC 1.3.8.7
   an oxidized electron-transfer flavoprotein + decanoyl-CoA ⇌ a reduced electron-transfer flavoprotein + trans-dec-2-enoyl-CoA  (intracellular)
   Genes: MetaCyc_GHRI_21_MONOMER or MetaCyc_GHRI_185_MONOMER or MetaCyc_GHRI_186_MONOMER or MetaCyc_GHRI_588_MONOMER or MetaCyc_GHRI_853_MONOMER or MetaCyc_GHRI_982_MONOMER or MetaCyc_GHRI_1013_MONOMER or MetaCyc_GHRI_1148_MONOMER or MetaCyc_GHRI_1295_MONOMER or MetaCyc_GHRI_1741_MONOMER or MetaCyc_GHRI_1742_MONOMER or MetaCyc_GHRI_1812_MONOMER or MetaCyc_GHRI_2146_MONOMER or MetaCyc_GHRI_2150_MONOMER or MetaCyc_GHRI_2272_MONOMER or MetaCyc_GHRI_2503_MONOMER or MetaCyc_GHRI_2583_MONOMER or MetaCyc_GHRI_2713_MONOMER or MetaCyc_GHRI_2790_MONOMER

57. MNXR62459_i, EC 1.3.8.7
   an oxidized electron-transfer flavoprotein + a medium-chain 2,3,4-saturated fatty acyl CoA ⇌ a reduced electron-transfer flavoprotein + a medium-chain trans-2,3-dehydroacyl-CoA  (intracellular)
   Genes: MetaCyc_GHRI_21_MONOMER or MetaCyc_GHRI_185_MONOMER or MetaCyc_GHRI_186_MONOMER or MetaCyc_GHRI_588_MONOMER or MetaCyc_GHRI_853_MONOMER or MetaCyc_GHRI_982_MONOMER or MetaCyc_GHRI_1013_MONOMER or MetaCyc_GHRI_1148_MONOMER or MetaCyc_GHRI_1295_MONOMER or MetaCyc_GHRI_1741_MONOMER or MetaCyc_GHRI_1742_MONOMER or MetaCyc_GHRI_1812_MONOMER or MetaCyc_GHRI_2146_MONOMER or MetaCyc_GHRI_2150_MONOMER or MetaCyc_GHRI_2272_MONOMER or MetaCyc_GHRI_2503_MONOMER or MetaCyc_GHRI_2583_MONOMER or MetaCyc_GHRI_2713_MONOMER or MetaCyc_GHRI_2790_MONOMER

58. MNXR61857_i, EC 1.3.8.-
   an oxidized electron-transfer flavoprotein + a 2,3,4-saturated fatty acyl CoA ⇌ a reduced electron-transfer flavoprotein + a trans-2-enoyl-CoA  (intracellular)
   Genes: MetaCyc_GHRI_21_MONOMER or MetaCyc_GHRI_185_MONOMER or MetaCyc_GHRI_186_MONOMER or MetaCyc_GHRI_588_MONOMER or MetaCyc_GHRI_853_MONOMER or MetaCyc_GHRI_982_MONOMER or MetaCyc_GHRI_1013_MONOMER or MetaCyc_GHRI_1148_MONOMER or MetaCyc_GHRI_1295_MONOMER or MetaCyc_GHRI_1741_MONOMER or MetaCyc_GHRI_1742_MONOMER or MetaCyc_GHRI_1812_MONOMER or MetaCyc_GHRI_2146_MONOMER or MetaCyc_GHRI_2150_MONOMER or MetaCyc_GHRI_2272_MONOMER or MetaCyc_GHRI_2503_MONOMER or MetaCyc_GHRI_2583_MONOMER or MetaCyc_GHRI_2713_MONOMER or MetaCyc_GHRI_2790_MONOMER

59. MNXR61470_i, EC 1.5.5.1
   a reduced electron-transfer flavoprotein + L-glutamine residue ⇌ an ubiquinol + an oxidized electron-transfer flavoprotein  (intracellular)
   Genes: MetaCyc_GHRI_1127_MONOMER

60. MNXR21696_i, EC 2.1.1.64
   H(+) + an ubiquinol + S-adenosyl-L-homocysteine ⇌ S-adenosyl-L-methionine + a demethylated ubiquinol  (intracellular)
   Genes: MetaCyc_GHRI_1793_MONOMER

61. MNXR57397_i, EC 2.1.1.187
   H(+) + N1-methylguanine745 in 23S rRNA + S-adenosyl-L-homocysteine ⇌ guanine745 in 23S rRNA + S-adenosyl-L-methionine  (intracellular)
   Genes: MetaCyc_GHRI_679_MONOMER

62. MNXR23718_i, EC 2.1.1.64
   H(+) + ubiquinol-7 + S-adenosyl-L-homocysteine ⇌ S-adenosyl-L-methionine + 3-demethylubiquinol-7  (intracellular)

63. MNXR35271_i, EC 2.1.1.64
   H(+) + S-adenosyl-L-homocysteine + ubiquinol-9 ⇌ S-adenosyl-L-methionine + 3-demethylubiquinol-9  (intracellular)

64. MNXR13760_i, EC 2.1.1.64
   H(+) + S-adenosyl-L-homocysteine + ubiquinol-6 ⇌ S-adenosyl-L-methionine + 3-demethylubiquinol-6  (intracellular)
   Genes: MetaCyc_GHRI_1793_MONOMER

65. MNXR49040_i, EC 2.8.1.6
   H(+) + biotin + 2 5'-deoxyadenosine + 2 L-methionine zwitterion + an unsulfurated sulfur acceptor ⇌ dethiobiotin(1-) + 2 S-adenosyl-L-methionine + S-sulfanyl-[acceptor]  (intracellular)
   Genes: MetaCyc_GHRI_2269_MONOMER

66. MNXR49860_i, EC 2.8.1.-
   H(+) + S-adenosyl-L-homocysteine + 5'-deoxyadenosine + L-methionine zwitterion + an unsulfurated sulfur acceptor + 2-methylthio-N-6-isopentyl adenosine-37 tRNA ⇌ 2 S-adenosyl-L-methionine + N-6-isopentyl adenosine-37 tRNA + S-sulfanyl-[acceptor]  (intracellular)
   Genes: MetaCyc_GHRI_1978_MONOMER

67. MNXR49618_i
   an L-cysteine desulfurase + S-sulfanyl-[acceptor] ⇌ an [L-cysteine desulfurase]-S-sulfanyl-L-cysteine + a sulfur acceptor  (intracellular)
   Genes: MetaCyc_GHRI_1908_MONOMER or MetaCyc_GHRI_1915_MONOMER

68. MNXR24160_i, EC 2.8.1.7
   L-cysteine zwitterion + an L-cysteine desulfurase ⇌ L-alanine zwitterion + an [L-cysteine desulfurase]-S-sulfanyl-L-cysteine  (intracellular)
   Genes: MetaCyc_GHRI_1908_MONOMER or MetaCyc_GHRI_1915_MONOMER

69. MNXR22265_i
   AMP + an L-cysteine desulfurase + a thiocarboxy-adenylated-[ThiS-Protein] ⇌ an [L-cysteine desulfurase]-S-sulfanyl-L-cysteine + a carboxy-adenylated-[ThiS sulfur-carrier protein]  (intracellular)

70. MNXR24016_i
   a ThiI sulfur-carrier protein + AMP + a thiocarboxy-adenylated-[ThiS-Protein] ⇌ a [ThiI sulfur-carrier protein]-S-sulfanylcysteine + a carboxy-adenylated-[ThiS sulfur-carrier protein]  (intracellular)

71. MNXR49832_i, EC 2.8.1.7
   L-cysteine zwitterion + a [ThiI sulfur-carrier protein]-L-cysteine ⇌ a [ThiI sulfur-carrier protein]-S-sulfanylcysteine + L-alanine zwitterion  (intracellular)
   Genes: MetaCyc_GHRI_1908_MONOMER or MetaCyc_GHRI_1915_MONOMER

72. MNXR37414_i, EC 2.3.1.47
   H(+) + a pimelyl-[acp] + L-alanine zwitterion ⇌ 8-amino-7-oxononanoic acid zwitterion + CO(2) + holo-[acyl-carrier protein]  (intracellular)
   Genes: MetaCyc_GHRI_2268_MONOMER

73. MNXR37201_i, EC 2.3.1.-
   holo-[acyl-carrier protein] + Kdo2-lipid A(6-) ⇌ (KDO)2-(lauroyl)-lipid IVA + a myristoyl-[acp]  (intracellular)

74. MNXR23953_i, EC 1.3.1.9
   H(+) + NADH(2-) + a trans tetradec-2-enoyl-[acp] ⇌ a myristoyl-[acp] + NAD(+)  (intracellular)

75. MNXR23880_i, EC 1.3.1.39
   H(+) + NADPH + a trans tetradec-2-enoyl-[acp] ⇌ NADP(+) + a myristoyl-[acp]  (intracellular)
   Genes: MetaCyc_GHRI_1010_MONOMER or MetaCyc_GHRI_1703_MONOMER

76. MNXR63797_i, EC 2.3.1.41
   H(+) + a myristoyl-[acp] + malonyl-CoA ⇌ CoA + CO(2) + a 3-oxo-palmitoyl-[acp]  (intracellular)
   Genes: MetaCyc_GHRI_664_MONOMER or MetaCyc_GHRI_854_MONOMER or MetaCyc_GHRI_1010_MONOMER or MetaCyc_GHRI_1098_MONOMER or MetaCyc_GHRI_1558_MONOMER or MetaCyc_GHRI_1703_MONOMER

77. MNXR23882_i, EC 1.1.1.100
   H(+) + NADPH + a 3-oxo-palmitoyl-[acp] ⇌ an (R)-3-hydroxypalmitoyl-[acp] + NADP(+)  (intracellular)

78. MNXR20008_i, EC 4.2.1.59
   H2O + a trans hexadecenoyl-[acp] ⇌ an (R)-3-hydroxypalmitoyl-[acp]  (intracellular)

79. MNXR5632_i, EC 1.1.1.-, 1.1.1.42
   H(+) + oxalatosuccinate(3-) + NADPH ⇌ D-threo-isocitrate(3-) + NADP(+)  (intracellular)
   Genes: MetaCyc_GHRI_1312_MONOMER or MetaCyc_GHRI_1313_MONOMER

80. MNXR444_i, EC 4.2.1.3
   H2O + cis-aconitate(3-) ⇌ D-threo-isocitrate(3-)  (intracellular)
   Genes: MetaCyc_GHRI_712_MONOMER or MetaCyc_GHRI_1228_MONOMER or MetaCyc_GHRI_1466_MONOMER

81. RXN-14047
   citrate ⇌ D-threo-isocitrate(3-)  (intracellular)
   Genes: MetaCyc_GHRI_712_MONOMER or MetaCyc_GHRI_1228_MONOMER or MetaCyc_GHRI_1466_MONOMER

82. MNXR3069_i, EC 1.1.1.42
   D-threo-isocitrate(3-) + NADP(+) ⇌ CO(2) + 2-oxoglutarate + NADPH  (intracellular)
   Genes: MetaCyc_GHRI_1312_MONOMER or MetaCyc_GHRI_1313_MONOMER

83. MNXR62712_i, EC 2.6.1.-
   H(+) + 2-oxoglutarate + an aminated amine donor ⇌ L-glutamate + a deaminated amine donor  (intracellular)

84. MNXR38010_i, EC 6.3.2.-
   ATP + alpha-N-peptidyl-L-glutamate + L-glutamate ⇌ a [protein] α-L-glu-α-L-glu + ADP + phosphate  (intracellular)
   Genes: MetaCyc_GHRI_746_MONOMER

85. MNXR37935_i, EC 6.3.2.17
   a 5,10-methylene-tetrahydrofolate + ATP + L-glutamate ⇌ a 5,10-methylene-tetrahydrofolate + ADP + phosphate  (intracellular)
   Genes: MetaCyc_GHRI_1494_MONOMER

86. MNXR37110_i, EC 6.3.2.17
   ATP + an N10-formyl-tetrahydrofolate + L-glutamate ⇌ ADP + an N10-formyl-tetrahydrofolate + phosphate  (intracellular)
   Genes: MetaCyc_GHRI_1494_MONOMER

87. MNXR37108_i, EC 6.3.2.17
   a tetrahydrofolate-glutamate + ATP + L-glutamate ⇌ a tetrahydrofolate-glutamate + ADP + phosphate  (intracellular)
   Genes: MetaCyc_GHRI_1494_MONOMER

88. L-glutamate:ferredoxin oxidoreductase (deaminating) (MNXR61343_i), EC 1.4.7.1
   3 H(+) + NH4(+) + 2 reduced ferredoxin + 2-oxoglutarate ⇌ 2 oxidized ferredoxin + H2O + L-glutamate  (intracellular)
   Genes: MetaCyc_GHRI_1459_MONOMER

89. plastocyanin:ferredoxin oxidoreductase (light-dependent) (MNXR61180_i), EC 1.97.1.12
   reduced ferredoxin + an oxidized plastocyanin ⇌ oxidized ferredoxin + hnu + a reduced plastocyanin  (intracellular)

90. MNXR26753_i, EC 1.10.3.9
   2 plastoquinol-9 + dioxygen ⇌ 2 plastoquinone-9 + 2 H2O + 4 hnu  (intracellular)

91. Plastoquinol:oxidized-plastocyanin oxidoreductase (MNXR60778_i), EC 1.10.9.1, 1.10.99.1
   2 H(+) + plastoquinol-9 + 2 an oxidized plastocyanin ⇌ 4 H(+) + plastoquinone-9 + 2 a reduced plastocyanin  (intracellular)

92. Ferredoxin:NADP+ oxidoreductase (MNXR2293_i), EC 1.18.1.2
   H(+) + 2 reduced ferredoxin + NADP(+) ⇌ 2 oxidized ferredoxin + NADPH  (intracellular)
   Genes: MetaCyc_GHRI_145_MONOMER

93. MNXR61480_i, EC 1.2.7.3
   CO(2) + 2 reduced ferredoxin + succinyl-CoA ⇌ CoA + 2 oxidized ferredoxin + 2-oxoglutarate  (intracellular)

94. MNXR62060_i, EC 1.14.11.16
   CO(2) + succinate(2-) + peptide-3-hydroxy-L-aspartate ⇌ a [protein]-L-aspartate + 2-oxoglutarate + dioxygen  (intracellular)
   Genes: MetaCyc_GHRI_750_MONOMER

95. MNXR19607_i, EC 1.2.4.2
   2 H(+) + a [2-oxoglutarate dehydrogenase E2 protein] N6-lipoyl-L-lysine + 2-oxoglutarate ⇌ a [2-oxoglutarate dehydrogenase E2 protein] N6-S-succinyldihydrolipoyl-L-lysine + CO(2)  (intracellular)
   Genes: MetaCyc_GHRI_675_MONOMER or MetaCyc_GHRI_1532_MONOMER

96. MNXR63852_i, EC 2.3.1.61
   H(+) + a [2-oxoglutarate dehydrogenase E2 protein] N6-dihydrolipoyl-L-lysine + succinyl-CoA ⇌ CoA + a [2-oxoglutarate dehydrogenase E2 protein] N6-S-succinyldihydrolipoyl-L-lysine  (intracellular)
   Genes: MetaCyc_GHRI_1531_MONOMER

97. pyruvate carboxy-lyase (acetaldehyde-forming) (MNXR4550_i), EC 4.1.1.1, 4.1.1.7, 4.1.1.72, 4.1.1.74, 4.1.1.82
   H(+) + pyruvate ⇌ CO(2) + acetaldehyde  (intracellular)
   Genes: MetaCyc_GHRI_675_MONOMER

98. MNXR19333_i, EC 1.13.12.16
   nitroethane + dioxygen ⇌ nitrite + acetaldehyde + MNXM9214_i  (intracellular)
   Genes: MetaCyc_GHRI_2178_MONOMER

99. MNXR9226_i, EC 3.7.1.12
   H2O + cobalt-precorrin-5A ⇌ H(+) + cobalt-precorrin-5B + acetaldehyde  (intracellular)

100. MNXR9218_i, EC 2.1.1.195
   2 H(+) + S-adenosyl-L-homocysteine + cobalt-precorrin-6A ⇌ S-adenosyl-L-methionine + cobalt-precorrin-5B  (intracellular)

101. MNXR63990_i, EC 2.8.1.8
   2 5'-deoxyadenosine + 2 L-methionine zwitterion + a [lipoyl-carrier protein] N6-lipoyl-L-lysine ⇌ 2 S-adenosyl-L-methionine + a [lipoyl-carrier protein] N6-octanoyl-L-lysine + 2 hydrogen sulfide  (intracellular)
   Genes: MetaCyc_GHRI_2008_MONOMER

102. MNXR63989_i, EC 2.3.1.181
   an octanoyl-[acp] + lipoylprotein ⇌ a [lipoyl-carrier protein] N6-octanoyl-L-lysine + holo-[acyl-carrier protein]  (intracellular)

103. MNXR63877_i
   ATP + octanoate + lipoylprotein ⇌ diphosphate(3-) + AMP + a [lipoyl-carrier protein] N6-octanoyl-L-lysine  (intracellular)

104. GTP:GTP guanylyltransferase (MNXR8828_i), EC 2.7.7.65
   2 diphosphate(3-) + c-di-GMP(2-) ⇌ 2 GTP  (intracellular)
   Genes: MetaCyc_GHRI_733_MONOMER or MetaCyc_GHRI_734_MONOMER or MetaCyc_GHRI_1293_MONOMER or MetaCyc_GHRI_2166_MONOMER or MetaCyc_GHRI_2215_MONOMER

105. MNXR20824_i, EC 3.5.4.n2
   H2O + GTP ⇌ H(+) + diphosphate(3-) + 7,8-dihydro-D-neopterin 2',3'-cyclic phosphate(1-) + formate  (intracellular)
   Genes: MetaCyc_GHRI_2192_MONOMER

106. GTP 7,8-8,9-dihydrolase (MNXR2834_i), EC 3.5.4.16
   H2O + GTP ⇌ H(+) + formate + 7,8-dihydroneopterin 3'-triphosphate(4-)  (intracellular)
   Genes: MetaCyc_GHRI_2192_MONOMER

107. Formyl-L-methionyl peptide amidohydrolase (MNXR7342_i), EC 3.5.1.88
   H2O + formyl-L-methionyl peptide ⇌ H(+) + formate + methionyl peptide  (intracellular)
   Genes: MetaCyc_GHRI_133_MONOMER or MetaCyc_GHRI_131_MONOMER

108. MNXR57577_i, EC 4.1.99.17
   3 H(+) + 5'-deoxyadenosine + formate + L-methionine zwitterion + 4-amino-2-methyl-5-phosphonatomethylpyrimidine(2-) + carbon monoxide ⇌ S-adenosyl-L-methionine + 5-amino-1-(5-phosphonato-D-ribosyl)imidazol-3-ium  (intracellular)
   Genes: MetaCyc_GHRI_2549_MONOMER

109. MNXR61903_i, EC 2.1.1.80
   S-adenosyl-L-methionine + peptidyl-glutamate ⇌ a protein-L-glutamate--O5-methyl-ester + S-adenosyl-L-homocysteine  (intracellular)
   Genes: MetaCyc_GHRI_105_MONOMER or MetaCyc_GHRI_1343_MONOMER

110. MNXR62022_i, EC 3.1.1.61
   methanol + peptidyl-glutamate ⇌ a protein-L-glutamate--O5-methyl-ester + H2O  (intracellular)
   Genes: MetaCyc_GHRI_103_MONOMER or MetaCyc_GHRI_1345_MONOMER

111. MNXR6043_i, EC 2.1.1.107
   S-adenosyl-L-homocysteine + precorrin-2(7-) ⇌ S-adenosyl-L-methionine + precorrin-1(8-)  (intracellular)
   Genes: MetaCyc_GHRI_1326_MONOMER

112. S-adenosyl-L-methionine:uroporphyrinogen-III C-methyltransferase (MNXR5475_i), EC 2.1.1.107
   H(+) + S-adenosyl-L-homocysteine + precorrin-1(8-) ⇌ S-adenosyl-L-methionine + uroporphyrinogen III(8-)  (intracellular)
   Genes: MetaCyc_GHRI_1326_MONOMER

113. MNXR5286_i, EC 2.1.1.107
   H(+) + 2 S-adenosyl-L-homocysteine + precorrin-2(7-) ⇌ 2 S-adenosyl-L-methionine + uroporphyrinogen III(8-)  (intracellular)
   Genes: MetaCyc_GHRI_1326_MONOMER

114. MNXR24120_i, EC 2.4.99.17
   2 H(+) + an epoxyqueuosine34 in tRNA + adenine + L-methionine zwitterion ⇌ a 7-aminomethyl-7-deazaguanosine34 in tRNA + S-adenosyl-L-methionine  (intracellular)
   Genes: MetaCyc_GHRI_516_MONOMER

115. MNXR63854_i, EC 2.4.2.29
   7-ammoniomethyl-7-deazaguanine + a guanine34 in tRNA ⇌ a 7-aminomethyl-7-deazaguanosine34 in tRNA + guanine  (intracellular)
   Genes: MetaCyc_GHRI_517_MONOMER

116. MNXR62085_i, EC 2.4.2.29
   H(+) + queuine + a guanine34 in tRNA ⇌ guanine + queuosine at position 34 of a tRNA  (intracellular)
   Genes: MetaCyc_GHRI_517_MONOMER

117. MNXR49556_i
   an epoxyqueuosine34 in tRNA ⇌ queuosine at position 34 of a tRNA  (intracellular)
   Genes: MetaCyc_GHRI_2258_MONOMER

118. MNXR24172_i, EC 3.2.2.1
   H2O + guanosine ⇌ aldehydo-D-ribose + guanine  (intracellular)

119. MNXR24255_i
   beta-D-ribose ⇌ aldehydo-D-ribose  (intracellular)

120. MNXR5507_i, EC 3.2.2.-
   H2O + cytidine ⇌ aldehydo-D-ribose + cytosine  (intracellular)

121. MNXR6175_i, EC 3.2.2.3
   H2O + uridine ⇌ uracil + aldehydo-D-ribose  (intracellular)

122. MNXR24137_i, EC 3.2.2.27
   uracil + an AP(apurinic or apyrimidinic) site created by glycosylic bond cleavage ⇌ a DNA with uracil  (intracellular)
   Genes: MetaCyc_GHRI_1686_MONOMER

123. RXN-13826
   precorrin-7: C44H52N4O14 + S-adenosyl-L-methionine ⇌ precorrin-8X(7-) + S-adenosyl-L-homocysteine + 2 H(+)  (intracellular)

124. RXN-13824
   precorrin-6B + S-adenosyl-L-methionine ⇌ precorrin-7: C44H52N4O14 + S-adenosyl-L-homocysteine + CO(2) + 3 H(+)  (intracellular)

125. MNXR19361_i, EC 2.1.1.77
   H(+) + S-adenosyl-L-homocysteine + a protein L-β-isoaspartate α-methyl ester ⇌ S-adenosyl-L-methionine + a [protein]-L-β-isoaspartate  (intracellular)
   Genes: MetaCyc_GHRI_1196_MONOMER

126. MNXR57578_i, EC 4.1.99.19
   2 H(+) + 2-iminoacetate + 5'-deoxyadenosine + L-methionine zwitterion + 4-methylphenol + an oxidized electron acceptor ⇌ S-adenosyl-L-methionine + AH2 + L-tyrosine zwitterion  (intracellular)

127. (R)-2-hydroxy-acid:acceptor 2-oxidoreductase (MNXR56597_i), EC 1.1.99.6
   pyruvate + AH2 ⇌ (R)-lactate + an oxidized electron acceptor  (intracellular)
   Genes: MetaCyc_GHRI_524_MONOMER

128. MNXR62673_i, EC 1.3.99.-
   3-oxochol-4-en-24-oyl-CoA + an oxidized electron acceptor ⇌ 3-oxochol-4,22-dien-24-oyl-CoA + AH2  (intracellular)

129. MNXR22323_i, EC 4.2.1.-
   3-oxochol-4,22-dien-24-oyl-CoA + H2O ⇌ 22-hydroxy-3-oxochol-4-en-24-oyl-CoA  (intracellular)

130. MNXR22324_i, EC 1.1.1.35
   H(+) + NADH(2-) + 3,22-dioxochol-4-en-24-oyl-CoA ⇌ NAD(+) + 22-hydroxy-3-oxochol-4-en-24-oyl-CoA  (intracellular)
   Genes: MetaCyc_GHRI_674_MONOMER or MetaCyc_GHRI_1605_MONOMER or MetaCyc_GHRI_1692_MONOMER

131. MNXR62675_i, EC 1.2.1.-
   H(+) + NADH(2-) + propanoyl-CoA ⇌ CoA + NAD(+) + propanal  (intracellular)

132. MNXR22908_i, EC 1.1.1.1
   H(+) + NADH(2-) + 2-methylbutanal ⇌ 2-methylbutan-1-ol + NAD(+)  (intracellular)
   Genes: MetaCyc_GHRI_202_MONOMER or MetaCyc_GHRI_910_MONOMER or MetaCyc_GHRI_2761_MONOMER or MetaCyc_GHRI_61_MONOMER or MetaCyc_GHRI_117_MONOMER or MetaCyc_GHRI_837_MONOMER or MetaCyc_GHRI_1262_MONOMER or MetaCyc_GHRI_1387_MONOMER or MetaCyc_GHRI_2469_MONOMER or MetaCyc_GHRI_2533_MONOMER